Bacterial secretion system - Achromobacter sp. ES-001
KEGG pathway acha03070
Organism: Achromobacter sp. ES-001 (Prokaryotes > Bacteria > Betaproteobacteria > Achromobacter)
Genes are placed on KEGG's reference pathway by orthology. The organism may not use every step.
Class: Environmental Information Processing > Membrane transport

Genes
* KYT87_02170: TolC family outer membrane protein [K12340]
* KYT87_05290: secretin [K02453]
* gspD (KYT87_10730): (GenBank) type II secretion system secretin GspD [K02453]
* KYT87_10795: general secretion pathway protein GspC [K02452]
* KYT87_05260: type II secretion system F family protein [K02455]
* gspF (KYT87_10725): (GenBank) type II secretion system inner membrane protein GspF [K02455]
* gspG (KYT87_05250): (GenBank) type II secretion system major pseudopilin GspG [K02456]
* KYT87_05295: type II secretion system GspH family protein [K02456]
* KYT87_05300: type II secretion system GspH family protein [K02456]
* gspG (KYT87_10775): (GenBank) type II secretion system major pseudopilin GspG [K02456]
* gspH (KYT87_10770): (GenBank) type II secretion system minor pseudopilin GspH [K02457]
* gspI (KYT87_10765): (GenBank) type II secretion system minor pseudopilin GspI [K02458]
* KYT87_10760: prepilin-type N-terminal cleavage/methylation domain-containing protein [K02459]
* gspK (KYT87_10755): (GenBank) type II secretion system minor pseudopilin GspK [K02460]
* KYT87_10750: general secretion pathway protein GspL [K02461]
* KYT87_10745: type II secretion system protein M [K02462]
* KYT87_05265: GspE/PulE family protein [K02454; EC 7.4.2.8]
* gspE (KYT87_10735): (GenBank) type II secretion system ATPase GspE [K02454; EC 7.4.2.8]
* secD (KYT87_22975): (GenBank) protein translocase subunit SecD [K03072]
* secF (KYT87_22980): (GenBank) protein translocase subunit SecF [K03074]
* secE (KYT87_29435): (GenBank) preprotein translocase subunit SecE [K03073]
* secG (KYT87_05820): (GenBank) preprotein translocase subunit SecG [K03075]
* secY (KYT87_29185): (GenBank) preprotein translocase subunit SecY [K03076]
* yajC (KYT87_22970): (GenBank) preprotein translocase subunit YajC [K03210]
* yidC (KYT87_29660): (GenBank) membrane protein insertase YidC [K03217]
* secA (KYT87_03470): (GenBank) preprotein translocase subunit SecA [K03070; EC 7.4.2.8]
* ftsY (KYT87_25035): (GenBank) signal recognition particle-docking protein FtsY [K03110]
* secB (KYT87_27815): (GenBank) protein-export chaperone SecB [K03071]
* ffh (KYT87_26025): (GenBank) signal recognition particle protein [K03106; EC 3.6.5.4]
* tatA (KYT87_00855): (GenBank) Sec-independent protein translocase subunit TatA [K03116]
* tatB (KYT87_00850): (GenBank) Sec-independent protein translocase protein TatB [K03117]
* tatC (KYT87_00845): (GenBank) twin-arginine translocase subunit TatC [K03118]
* vgrG (KYT87_11305): (GenBank) type VI secretion system tip protein VgrG [K11904]
* vgrG (KYT87_13980): (GenBank) type VI secretion system tip protein VgrG [K11904]
* vgrG (KYT87_14625): (GenBank) type VI secretion system tip protein VgrG [K11904]
* vgrG (KYT87_15080): (GenBank) type VI secretion system tip protein VgrG [K11904]
* vgrG (KYT87_17740): (GenBank) type VI secretion system tip protein VgrG [K11904]
* vgrG (KYT87_18020): (GenBank) type VI secretion system tip protein VgrG [K11904]
* vgrG (KYT87_25795): (GenBank) type VI secretion system tip protein VgrG [K11904]
* KYT87_03765: type VI secretion system tube protein Hcp [K11903]
* KYT87_26470: Hcp family type VI secretion system effector [K11903]
* tssJ (KYT87_03745): (GenBank) type VI secretion system lipoprotein TssJ [K11906]
* tssJ (KYT87_17780): (GenBank) type VI secretion system lipoprotein TssJ [K11906]
* tssM (KYT87_03685): (GenBank) type VI secretion system membrane subunit TssM [K11891]
* tssM (KYT87_17835): (GenBank) type VI secretion system membrane subunit TssM [K11891]
* icmH (KYT87_03735): (GenBank) type IVB secretion system protein IcmH/DotU [K11892]
* icmH (KYT87_17770): (GenBank) type IVB secretion system protein IcmH/DotU [K11892]
* tssH (KYT87_03785): (GenBank) type VI secretion system ATPase TssH [K11907]
* tssH (KYT87_17815): (GenBank) type VI secretion system ATPase TssH [K11907]
